One subsystem of 1263760.3 (emmamglass/Bacterial_Pathogens_GENRE_Database), a genome-scale metabolic model of Mycoplasmoides pneumoniae 85138: 49 reactions and 31 genes.
The model file names no subsystems; reactions are grouped by the subsystem or pathway that their identifiers have in BiGG, VMH, KEGG or MetaCyc, so a group may be only a fragment of its pathway.
Identifiers like mpn:MPN379 are KEGG genes, often of other species, which seem to stand in for this genome's matching genes.

1. Deoxycytidine Triphosphate:Dna Deoxynucleotidyltransferase (Dna-Directed), EC 2.7.7.7
   PPi -> dCTP  (cytosol)
   Genes: mpn:MPN379 or cts:Ctha_0031 or mpn:MPN007 or mpn:MPN001 or mpn:MPN378 or mpb:C985_0036 or mpn:MPN618 or mpj:MPNE_0523

2. dCTP:cytidine 5'-phosphotransferase, EC 2.7.1.48
   dCTP + Cytidine <-> CMP + H+ + dCDP  (cytosol)
   Genes: mpn:MPN561

3. Cytidylate Kinase, EC 2.7.4.14, 2.7.4.25
   dCMP + ATP + H+ <-> dCDP + ADP  (cytosol)
   Genes: mpm:MPNA4760

4. 2'-Deoxycytidine diphosphate:oxidized-thioredoxin 2'-oxidoreductase, EC 1.17.4.1
   CDP + trdrd <-> H2O + dCDP + trdox  (cytosol)
   Genes: mpn:MPN324 or mpn:MPN322 or pzi:CWO85_01355

5. dCTP:uridine 5'-phosphotransferase, EC 2.7.1.48
   Uridine + dCTP <-> H+ + UMP + dCDP  (cytosol)
   Genes: mpn:MPN561

6. Ump Kinase, EC 2.7.4.14, 2.7.4.22, 2.7.4.4
   UMP + ATP + H+ <-> UDP + ADP  (cytosol)
   Genes: mpm:MPNA4760 or mpm:MPNA6320

7. Rxnqt-4150, EC 3.1.3.5
   H2O + UMP -> Phosphate + Uridine  (cytosol)
   Genes: upr:UP3_c0081

8. Cytidine Deaminase, EC 3.5.4.5
   Cytidine + H2O + H+ <-> Uridine + NH3  (cytosol)
   Genes: mpn:MPN065

9. ITP:uridine 5'-phosphotransferase, EC 2.7.1.48
   ITP + Uridine <-> IDP + H+ + UMP  (cytosol)
   Genes: mpn:MPN561

10. ITP:cytidine 5'-phosphotransferase, EC 2.7.1.48
   ITP + Cytidine <-> CMP + H+ + IDP  (cytosol)
   Genes: mpn:MPN561

11. dUTP:uridine 5'-phosphotransferase, EC 2.7.1.48
   dUTP + Uridine <-> H+ + UMP + dUDP  (cytosol)
   Genes: mpn:MPN561

12. dGTP:uridine 5'-phosphotransferase, EC 2.7.1.48
   dGTP + Uridine <-> H+ + UMP + dGDP  (cytosol)
   Genes: mpn:MPN561

13. GTP:uridine 5'-phosphotransferase, EC 2.7.1.48
   GTP + Uridine <-> GDP + H+ + UMP  (cytosol)
   Genes: mpn:MPN561

14. UTP:uridine 5'-phosphotransferase, EC 2.7.1.48
   UTP + Uridine <-> UDP + H+ + UMP  (cytosol)
   Genes: mpn:MPN561

15. dTTP:uridine 5'-phosphotransferase, EC 2.7.1.48
   Uridine + TTP <-> H+ + UMP + dTDP  (cytosol)
   Genes: mpn:MPN561

16. ATP:uridine 5'-phosphotransferase, EC 2.7.1.48
   ATP + Uridine <-> ADP + H+ + UMP  (cytosol)
   Genes: mpn:MPN561

17. dATP:uridine 5'-phosphotransferase, EC 2.7.1.48
   dATP + Uridine <-> H+ + UMP + dADP  (cytosol)
   Genes: mpn:MPN561

18. dATP:cytidine 5'-phosphotransferase, EC 2.7.1.48
   dATP + Cytidine <-> CMP + H+ + dADP  (cytosol)
   Genes: mpn:MPN561

19. Thymidylate Kinase, EC 2.7.4.12, 2.7.4.13, 2.7.4.9
   dTMP + ATP + H+ <-> dTDP + ADP  (cytosol)
   Genes: mpn:MPN006

20. dTTP:cytidine 5'-phosphotransferase, EC 2.7.1.48
   TTP + Cytidine <-> CMP + H+ + dTDP  (cytosol)
   Genes: mpn:MPN561

21. dGTP:cytidine 5'-phosphotransferase, EC 2.7.1.48
   dGTP + Cytidine <-> CMP + H+ + dGDP  (cytosol)
   Genes: mpn:MPN561

22. ATP:dUMP phosphotransferase, EC 2.7.4.4, 2.7.4.9
   dUMP + ATP + H+ <-> dUDP + ADP  (cytosol)
   Genes: mpn:MPN006

23. 2'-Deoxyuridine 5'-diphosphate:oxidized-thioredoxin, EC 1.17.4.1
   UDP + trdrd <-> H2O + dUDP + trdox  (cytosol)
   Genes: mpn:MPN324 or mpn:MPN322 or pzi:CWO85_01355

24. dUTP:cytidine 5'-phosphotransferase, EC 2.7.1.48
   dUTP + Cytidine <-> CMP + H+ + dUDP  (cytosol)
   Genes: mpn:MPN561

25. Thioredoxin Reductase (Nadph), EC 1.6.4.5, 1.8.1.9
   trdox + NADPH + H+ <-> trdrd + NADP  (cytosol)
   Genes: mkn:MKAN_27165 or mpn:MPN240

26. Deoxythymidine Triphosphate:Dna Deoxynucleotidyltransferase (Dna-Directed), EC 2.7.7.7
   PPi -> TTP  (cytosol)
   Genes: mpn:MPN379 or cts:Ctha_0031 or mpn:MPN007 or mpn:MPN001 or mpn:MPN378 or mpb:C985_0036 or mpn:MPN618 or mpj:MPNE_0523

27. Cytidylate Kinase, EC 2.7.4.14, 2.7.4.25
   CMP + ATP + H+ <-> CDP + ADP  (cytosol)
   Genes: mpm:MPNA4760

28. UTP:RNA uridylyltransferase, EC 2.7.7.48, 2.7.7.52, 2.7.7.6
   PPi -> UTP  (cytosol)
   Genes: mpn:MPN515 or mpn:MPN516 or mpj:MPNE_0027 or mfv:Mfer_0442 or mpm:MPNA1910

29. UTP:cytidine 5'-phosphotransferase, EC 2.7.1.48
   UTP + Cytidine <-> UDP + CMP + H+  (cytosol)
   Genes: mpn:MPN561

30. Ctp:Rna Cytidylyltransferase (Dna-Directed), EC 2.7.7.48, 2.7.7.6
   PPi -> CTP  (cytosol)
   Genes: mpn:MPN515 or mpn:MPN516 or mpj:MPNE_0027 or mfv:Mfer_0442 or mpm:MPNA1910

31. 2',3'-Cyclic UMP 3'-nucleotidohydrolase, EC 3.1.4.16
   2',3'-Cyclic UMP + H2O <-> 3'-UMP + H+  (cytosol)
   Genes: upr:UP3_c0081

32. 3'-nucleotidase (3'-UMP), EC 3.1.3.6
   H2O + 3'-UMP -> Phosphate + Uridine  (cytosol)
   Genes: upr:UP3_c0081

33. Cytidine-5'-Monophosphate Phosphohydrolase, EC 3.1.3.5, 3.1.3.91
   H2O + CMP -> Phosphate + Cytidine  (cytosol)
   Genes: upr:UP3_c0081

34. ATP:cytidine 5'-phosphotransferase, EC 2.7.1.-, 2.7.1.213, 2.7.1.48
   ATP + Cytidine <-> ADP + CMP + H+  (cytosol)
   Genes: mpn:MPN561

35. GTP:cytidine 5'-phosphotransferase, EC 2.7.1.-, 2.7.1.48
   GTP + Cytidine <-> GDP + CMP + H+  (cytosol)
   Genes: mpn:MPN561

36. 2',3'-Cyclic CMP 3'-nucleotidohydrolase, EC 3.1.4.16
   2',3'-Cyclic CMP + H2O <-> 3'-CMP + H+  (cytosol)
   Genes: upr:UP3_c0081

37. 3'-nucleotidase (3'-cMP), EC 3.1.3.6
   H2O + 3'-CMP -> Phosphate + Cytidine  (cytosol)
   Genes: upr:UP3_c0081

38. CARBPSYN-RXN, EC 6.3.5.5
   H2CO3 + H2O + 2 ATP + L-Glutamine -> 2 ADP + Phosphate + L-Glutamate + 2 H+ + Carbamoylphosphate  (cytosol)
   Genes: haxi:HAALTHF_04080n

39. Deoxycytidine aminohydrolase, EC 3.5.4.14, 3.5.4.5
   Deoxycytidine + H2O + H+ <-> Deoxyuridine + NH3  (cytosol)
   Genes: mpn:MPN065

40. ATP:deoxyuridine 5'-phosphotransferase, EC 2.7.1.21
   ATP + Deoxyuridine <-> ADP + H+ + dUMP  (cytosol)
   Genes: mpm:MPNA0440

41. 5'-Nucleotidase (Dump), EC 3.1.3.5
   H2O + dUMP -> Phosphate + Deoxyuridine  (cytosol)
   Genes: upr:UP3_c0081

42. deoxyuridine:orthophosphate 2-deoxy-D-ribosyltransferase, EC 2.4.2.1, 2.4.2.23, 2.4.2.3
   Phosphate + Deoxyuridine <-> Uracil + deoxyribose-1-phosphate  (cytosol)
   Genes: mpn:MPN062 or mpn:MPN064

43. UMP diphosphorylase, EC 2.4.2.9
   Uracil + PRPP -> PPi + H+ + UMP  (cytosol)
   Genes: mpn:MPN033

44. Thymidine:Phosphate Deoxy-Alpha-D-Ribosyltransferase, EC 2.4.2.2, 2.4.2.4
   Phosphate + Thymidine <-> Thymine + deoxyribose-1-phosphate  (cytosol)
   Genes: mpn:MPN064

45. 5,10-Methylenetetrahydrofolate:dUMP C-methyltransferase, EC 2.1.1.45
   5-10-Methylenetetrahydrofolate + dUMP -> dTMP + Dihydrofolate  (cytosol)
   Genes: mpm:MPNA3200

46. 5'-nucleotidase (dTMP), EC 3.1.3.35, 3.1.3.5
   H2O + dTMP -> Thymidine + Phosphate  (cytosol)
   Genes: upr:UP3_c0081

47. ATP:thymidine 5'-phosphotransferase, EC 2.7.1.21
   Thymidine + ATP <-> dTMP + ADP + H+  (cytosol)
   Genes: mpm:MPNA0440

48. 5'-Nucleotidase (Dcmp), EC 3.1.3.-, 3.1.3.5
   H2O + dCMP -> Phosphate + Deoxycytidine  (cytosol)
   Genes: upr:UP3_c0081

49. ATP:deoxycitidine 5'-phosphotransferase, EC 2.7.1.145, 2.7.1.74
   ATP + Deoxycytidine <-> ADP + H+ + dCMP  (cytosol)
   Genes: mpm:MPNA3860

Genes: mpn:MPN379, cts:Ctha_0031, mpn:MPN007, mpn:MPN001, mpn:MPN378, mpb:C985_0036, mpn:MPN618, mpj:MPNE_0523, mkn:MKAN_27165, mpn:MPN240, mpm:MPNA4760, mpm:MPNA6320, mpn:MPN006, mpn:MPN065, mpn:MPN515, mpn:MPN516, mpj:MPNE_0027, mfv:Mfer_0442, mpm:MPNA1910, mpn:MPN324, mpn:MPN322, pzi:CWO85_01355, upr:UP3_c0081, mpm:MPNA0440, haxi:HAALTHF_04080n, mpn:MPN561, mpm:MPNA3200, mpn:MPN062, mpn:MPN064, mpn:MPN033, mpm:MPNA3860

Subsystem: Pyrimidine metabolism